poly(ribitol phosphate) wall teichoic acid biosynthesis I (B. subtilis) in an organism that the file does not name
Subsystem of Published model iBsu1103, a genome-scale metabolic model of an organism that the file does not name. It holds 1 reaction and 1 gene.
The model file names no subsystems; reactions are grouped by the subsystem or pathway that their identifiers have in BiGG, VMH, KEGG or MetaCyc, so a group may be only a fragment of its pathway.

reaction | equation | compartment | EC | gene rule | PMID
rxn03852: UDP-N-acetyl-D-mannosamine:N-acetyl-beta-D- | UDP-N-acetyl-D-mannosamine + Undecaprenyl diphospho N-acetyl-glucosamine ⇌ UDP + N-Acetyl-beta-D-mannosaminyl-1,4-N-acetyl-D- glucosaminyldiphosphoundecaprenol | cytosol | 2.4.1.187 | peg.3582 | -